Mergem of  translated to metanetx (mergem v1.1.0) (natJimenez/eukaryo_methods): serotonin and melatonin biosynthesis
Organism: an organism or community that the file does not name
3 reactions and 8 genes.

1. tryptophan 5-monooxygenase
   (6R)-L-erythro-5,6,7,8-tetrahydrobiopterin + L-tryptophan + oxygen -> 5-hydroxy-L-tryptophan + (6R)-4a-hydroxy-tetrahydrobiopterin  (cytosol)
   Genes: gp_EGW__ZERO____FIVE____ONE____FOUR____NINE______FOUR____SIX______ONE__ or gp_EGW__ZERO____FIVE____ONE____FOUR____EIGHT______FOUR____SIX______ONE__ or gp_EGV__NINE____THREE____THREE____ZERO____FIVE______FOUR____SIX______ONE__ or gp_EGV__NINE____THREE____TWO____FOUR____TWO______FOUR____SIX______ONE__

2. 5-hydroxy-L-tryptophan decarboxylase
   5-hydroxy-L-tryptophan + H+ -> serotonin + CO2  (cytosol)
   Genes: gp_EGW__ZERO____SEVEN____SEVEN____THREE____ZERO______FOUR____SIX______ONE__ or gp_EGW__ZERO____NINE____FOUR____FOUR____THREE______FOUR____SIX______ONE__ or gp_EGW__ZERO____FOUR____NINE____NINE____FIVE______FOUR____SIX______ONE__

3. serotonin N-acetyltransferase
   acetyl-CoA + serotonin -> H+ + CoA + N-acetyl-serotonin  (cytosol)
   Genes: gp_EGW__ZERO____FOUR____SIX____NINE____THREE______FOUR____SIX______ONE__